One subsystem of bin38.mdl (vicru93/Community-scale-metabolic-modelling-in-AD), a genome-scale metabolic model of an organism or community that the file does not name: 13 reactions and 34 genes.
The model file names no subsystems; reactions are grouped by the subsystem or pathway that their identifiers have in BiGG, VMH, KEGG or MetaCyc, so a group may be only a fragment of its pathway.

1. Carbon-dioxide:ammonia ligase (ADP-forming,carbamate-phosphorylating), EC 6.3.4.16
   H2O + 2 ATP + CO2 + NH3 → 2 ADP + Phosphate + 3 H+ + Carbamoylphosphate  (cytosol)
   Genes: bin38_IDBA_re-assembly_contigs.fa_assembly.RAST.CDS.931_mRNA and bin38_IDBA_re-assembly_contigs.fa_assembly.RAST.CDS.931

2. L-aspartate:L-glutamine amido-ligase (AMP-forming), EC 6.3.5.4
   H2O + ATP + L-Aspartate + L-Glutamine → PPi + AMP + L-Glutamate + 2 H+ + L-Asparagine  (cytosol)
   Genes: bin38_IDBA_re-assembly_contigs.fa_assembly.RAST.CDS.979_mRNA and bin38_IDBA_re-assembly_contigs.fa_assembly.RAST.CDS.979

3. L-glutamine:D-fructose-6-phosphate isomerase (deaminating), EC 2.6.1.16
   L-Glutamine + D-fructose-6-phosphate ⇌ L-Glutamate + D-Glucosamine phosphate  (cytosol)
   Genes: bin38_IDBA_re-assembly_contigs.fa_assembly.RAST.CDS.911_mRNA and bin38_IDBA_re-assembly_contigs.fa_assembly.RAST.CDS.911

4. L-Glutamate:NAD+ oxidoreductase (deaminating), EC 1.4.1.3, 1.4.1.4, 1.4.1.2
   H2O + NAD + L-Glutamate ⇌ NADH + NH3 + 2-Oxoglutarate + H+  (cytosol)
   Genes: bin38_IDBA_re-assembly_contigs.fa_assembly.RAST.CDS.1238

5. L-Glutamate:NADP+ oxidoreductase (deaminating), EC 1.4.1.3, 1.4.1.4
   H2O + NADP + L-Glutamate ⇌ NADPH + NH3 + 2-Oxoglutarate + H+  (cytosol)
   Genes: (bin38_IDBA_re-assembly_contigs.fa_assembly.RAST.CDS.1238 and bin38_IDBA_re-assembly_contigs.fa_assembly.RAST.CDS.1161 and bin38_IDBA_re-assembly_contigs.fa_assembly.RAST.CDS.1161_mRNA) or (bin38_IDBA_re-assembly_contigs.fa_assembly.RAST.CDS.1240 and bin38_IDBA_re-assembly_contigs.fa_assembly.RAST.CDS.1240_mRNA) or (bin38_IDBA_re-assembly_contigs.fa_assembly.RAST.CDS.1241_mRNA and bin38_IDBA_re-assembly_contigs.fa_assembly.RAST.CDS.21 and bin38_IDBA_re-assembly_contigs.fa_assembly.RAST.CDS.21_mRNA and bin38_IDBA_re-assembly_contigs.fa_assembly.RAST.CDS.1241)

6. L-Aspartate:2-oxoglutarate aminotransferase, EC 2.6.1.1
   2-Oxoglutarate + L-Aspartate ⇌ L-Glutamate + Oxaloacetate  (cytosol)
   Genes: (bin38_IDBA_re-assembly_contigs.fa_assembly.RAST.CDS.956_mRNA and bin38_IDBA_re-assembly_contigs.fa_assembly.RAST.CDS.1510_mRNA and bin38_IDBA_re-assembly_contigs.fa_assembly.RAST.CDS.1510 and bin38_IDBA_re-assembly_contigs.fa_assembly.RAST.CDS.956) or (bin38_IDBA_re-assembly_contigs.fa_assembly.RAST.CDS.66 and bin38_IDBA_re-assembly_contigs.fa_assembly.RAST.CDS.66_mRNA)

7. L-Glutamate:ammonia ligase (ADP-forming), EC 6.3.1.2
   ATP + NH3 + L-Glutamate → ADP + Phosphate + L-Glutamine + H+  (cytosol)
   Genes: bin38_IDBA_re-assembly_contigs.fa_assembly.RAST.CDS.2316 and bin38_IDBA_re-assembly_contigs.fa_assembly.RAST.CDS.2316_mRNA and bin38_IDBA_re-assembly_contigs.fa_assembly.RAST.CDS.1246 and bin38_IDBA_re-assembly_contigs.fa_assembly.RAST.CDS.1246_mRNA

8. L-Glutamine amidohydrolase, EC 6.3.5.4, 3.5.1.2, 6.3.5.5, 3.5.1.38
   H2O + L-Glutamine → NH3 + L-Glutamate  (cytosol)
   Genes: bin38_IDBA_re-assembly_contigs.fa_assembly.RAST.CDS.2626 and bin38_IDBA_re-assembly_contigs.fa_assembly.RAST.CDS.813_mRNA and bin38_IDBA_re-assembly_contigs.fa_assembly.RAST.CDS.814 and bin38_IDBA_re-assembly_contigs.fa_assembly.RAST.CDS.813 and bin38_IDBA_re-assembly_contigs.fa_assembly.RAST.CDS.814_mRNA

9. L-Glutamate:NADP+ oxidoreductase (transaminating), EC 1.4.1.13
   NADP + 2 L-Glutamate ⇌ NADPH + 2-Oxoglutarate + L-Glutamine + H+  (cytosol)
   Genes: bin38_IDBA_re-assembly_contigs.fa_assembly.RAST.CDS.1240 and bin38_IDBA_re-assembly_contigs.fa_assembly.RAST.CDS.21_mRNA and bin38_IDBA_re-assembly_contigs.fa_assembly.RAST.CDS.21 and bin38_IDBA_re-assembly_contigs.fa_assembly.RAST.CDS.1241 and bin38_IDBA_re-assembly_contigs.fa_assembly.RAST.CDS.1240_mRNA and bin38_IDBA_re-assembly_contigs.fa_assembly.RAST.CDS.1241_mRNA

10. L-Alanine:2-oxoglutarate aminotransferase, EC 2.6.1.2
   Pyruvate + L-Glutamate → 2-Oxoglutarate + L-Alanine  (cytosol)

11. 2-(Nomega-L-arginino)succinate arginine-lyase (fumarate-forming), EC 4.3.2.1
   L-Argininosuccinate ⇌ L-Arginine + Fumarate  (cytosol)
   Genes: bin38_IDBA_re-assembly_contigs.fa_assembly.RAST.CDS.2143_mRNA and bin38_IDBA_re-assembly_contigs.fa_assembly.RAST.CDS.2143

12. L-Aspartate ammonia-lyase, EC 3.5.1.38, 4.3.1.1
   NH3 + Fumarate → L-Aspartate  (cytosol)

13. L-Citrulline:L-aspartate ligase (AMP-forming), EC 6.3.4.5
   ATP + L-Aspartate + Citrulline → PPi + AMP + 2 H+ + L-Argininosuccinate  (cytosol)
   Genes: bin38_IDBA_re-assembly_contigs.fa_assembly.RAST.CDS.308_mRNA and bin38_IDBA_re-assembly_contigs.fa_assembly.RAST.CDS.308

Genes: bin38_IDBA_re-assembly_contigs.fa_assembly.RAST.CDS.979_mRNA, bin38_IDBA_re-assembly_contigs.fa_assembly.RAST.CDS.979, bin38_IDBA_re-assembly_contigs.fa_assembly.RAST.CDS.2143_mRNA, bin38_IDBA_re-assembly_contigs.fa_assembly.RAST.CDS.2143, bin38_IDBA_re-assembly_contigs.fa_assembly.RAST.CDS.911_mRNA, bin38_IDBA_re-assembly_contigs.fa_assembly.RAST.CDS.911, bin38_IDBA_re-assembly_contigs.fa_assembly.RAST.CDS.1238, bin38_IDBA_re-assembly_contigs.fa_assembly.RAST.CDS.2316, bin38_IDBA_re-assembly_contigs.fa_assembly.RAST.CDS.2316_mRNA, bin38_IDBA_re-assembly_contigs.fa_assembly.RAST.CDS.1246, bin38_IDBA_re-assembly_contigs.fa_assembly.RAST.CDS.1246_mRNA, bin38_IDBA_re-assembly_contigs.fa_assembly.RAST.CDS.931_mRNA, bin38_IDBA_re-assembly_contigs.fa_assembly.RAST.CDS.931, bin38_IDBA_re-assembly_contigs.fa_assembly.RAST.CDS.2626, bin38_IDBA_re-assembly_contigs.fa_assembly.RAST.CDS.813_mRNA, bin38_IDBA_re-assembly_contigs.fa_assembly.RAST.CDS.814, bin38_IDBA_re-assembly_contigs.fa_assembly.RAST.CDS.813, bin38_IDBA_re-assembly_contigs.fa_assembly.RAST.CDS.814_mRNA, bin38_IDBA_re-assembly_contigs.fa_assembly.RAST.CDS.1161, bin38_IDBA_re-assembly_contigs.fa_assembly.RAST.CDS.1161_mRNA, bin38_IDBA_re-assembly_contigs.fa_assembly.RAST.CDS.1240, bin38_IDBA_re-assembly_contigs.fa_assembly.RAST.CDS.1240_mRNA, bin38_IDBA_re-assembly_contigs.fa_assembly.RAST.CDS.1241_mRNA, bin38_IDBA_re-assembly_contigs.fa_assembly.RAST.CDS.21, bin38_IDBA_re-assembly_contigs.fa_assembly.RAST.CDS.21_mRNA, bin38_IDBA_re-assembly_contigs.fa_assembly.RAST.CDS.1241, bin38_IDBA_re-assembly_contigs.fa_assembly.RAST.CDS.956_mRNA, bin38_IDBA_re-assembly_contigs.fa_assembly.RAST.CDS.1510_mRNA, bin38_IDBA_re-assembly_contigs.fa_assembly.RAST.CDS.1510, bin38_IDBA_re-assembly_contigs.fa_assembly.RAST.CDS.956, bin38_IDBA_re-assembly_contigs.fa_assembly.RAST.CDS.66, bin38_IDBA_re-assembly_contigs.fa_assembly.RAST.CDS.66_mRNA, bin38_IDBA_re-assembly_contigs.fa_assembly.RAST.CDS.308_mRNA, bin38_IDBA_re-assembly_contigs.fa_assembly.RAST.CDS.308

Subsystem: Alanine, aspartate and glutamate metabolism